One subsystem of Model Exported from COBRA Toolbox (emilpaulitz/PCM), a genome-scale metabolic model of Arabidopsis thaliana: 5 reactions and 10 genes.

1. L-tyrosine:2-oxoglutarate aminotransferase, EC 2.6.1.1, 2.6.1.9
   alpha-Ketoglutarate, 2-Oxoglutarate + H+, proton + L-Tyrosine ⇌ Glutamate + 3-(4-Hydroxyphenyl)pyruvate  (chloroplast)
   Genes: ASP5 or ASP3 or HISN6B or HPA1 or AAT
   Rhea 15093, 15094; KEGG R00734; MetaNetX MNXR105000

2. 4-hydroxyphenylpyruvate:oxygen oxidoreductase (hydroxylating,decarboxylating); 1.13.11.27
   O2, oxygen + 3-(4-Hydroxyphenyl)pyruvate → CO2, carbon dioxide + Homogentisate  (chloroplast)
   Genes: PDS1
   Rhea 16189, 16190; KEGG R02521; MetaNetX MNXR94843

3. all-trans-nonaprenyl-diphosphate:homogentisate nonaprenyltransferase (decarboxylating); 2.5.1.117
   all-trans-Nonaprenyl diphosphate + Homogentisate ⇌ CO2, carbon dioxide + Diphosphate, Pyrophosphate + 3 H+, proton + 2-Methyl-6-solanyl-1,4-benzoquinol  (chloroplast)
   Genes: HST
   KEGG R08782; MetaNetX MNXR196180

4. geranylgeranyl-diphosphate:isopentenyl-diphosphate transtransferase (adding 5 isopentenyl units; 2.5.1.85
   3 H+, proton + 5 [PR0101] Isopentenyl_diphosphate + Geranylgeranyl_diphosphate → 5 Diphosphate, Pyrophosphate + all-trans-Nonaprenyl diphosphate  (chloroplast)
   Genes: SPS2 or SPS1
   Rhea 27594, 27595; KEGG R09251; MetaNetX MNXR112686

5. S-adenosyl-L-methionine:2-methyl-6-solanyl-1,4-benzoquinol C3-methyltransferase, EC 2.1.1.295
   S-Adenosylmethionine + 2-Methyl-6-solanyl-1,4-benzoquinol → Adenosylhomocysteine + H+, proton + Plastoquinol-9  (chloroplast)
   Genes: APG1
   KEGG R10709; MetaNetX MNXR196387

Subsystem: Plastoquinone biosynthesis